Pathway: Limonene and pinene degradation - Rhodococcus erythropolis BG43
KEGG pathway reb00903
Organism: Rhodococcus erythropolis BG43 (Prokaryotes > Bacteria > Actinomycetota > Rhodococcus)
Genes are placed on KEGG's reference pathway by orthology. The organism may not use every step.
Only part of this genome's gene assignments is listed here.
Class: Metabolism > Metabolism of terpenoids and polyketides

## Reactions
  (3S,6R)-6-Isopropenyl-3-methyl-2-oxo-oxepanone => (5R)-6-Hydroxy-5-isopropenyl-2-methylhexanoate. (3S,6R)-6-Isopropenyl-3-methyl-2-oxo-oxepanone + H2O <=> (5R)-6-Hydroxy-5-isopropenyl-2-methylhexanoate (R06391, EC 3.1.1.83). Catalysed by epsilon-lactone hydrolase: XU06_19420, XU06_25580.
  (4R,7R)-4-Isopropenyl-7-methyl-2-oxo-oxepanone => (3R)-6-Hydroxy-3-isopropenyl-heptanoate. (4R,7R)-4-Isopropenyl-7-methyl-2-oxo-oxepanone + H2O <=> (3R)-6-Hydroxy-3-isopropenyl-heptanoate (R06390, EC 3.1.1.83). Catalysed by epsilon-lactone hydrolase: XU06_19420, XU06_25580.
  Perillyl aldehyde => Perillic acid. Perillyl aldehyde + H2O + NAD+ <=> Perillic acid + NADH + H+ (R06366, EC 1.2.1.3). Catalysed by aldehyde dehydrogenase (NAD+): XU06_02720, XU06_05240, XU06_15820, XU06_23795, XU06_29510.
  (3S,6S)-6-Isopropenyl-3-methyl-2-oxo-oxepanone => (5S)-6-Hydroxy-5-isopropenyl-2-methylhexanoate. (3S,6S)-6-Isopropenyl-3-methyl-2-oxo-oxepanone + H2O <=> (5S)-6-Hydroxy-5-isopropenyl-2-methylhexanoate (R06393, EC 3.1.1.83). Catalysed by epsilon-lactone hydrolase: XU06_19420, XU06_25580.
  (4S,7R)-4-Isopropenyl-7-methyl-2-oxo-oxepanone => (3S)-6-Hydroxy-3-isopropenyl-heptanoate. (4S,7R)-4-Isopropenyl-7-methyl-2-oxo-oxepanone + H2O <=> (3S)-6-Hydroxy-3-isopropenyl-heptanoate (R06392, EC 3.1.1.83). Catalysed by epsilon-lactone hydrolase: XU06_19420, XU06_25580.
  (R)-Limonene => Limonene-1,2-epoxide. (R)-Limonene + NADH + Oxygen + H+ <=> Limonene-1,2-epoxide + NAD+ + H2O (R06398, EC 1.14.13.107). Catalysed by limonene 1,2-monooxygenase: XU06_22040.
  Limonene-1,2-epoxide => Limonene-1,2-diol. Limonene-1,2-epoxide + H2O <=> Limonene-1,2-diol (R05784, EC 3.3.2.8). Catalysed by limonene-1,2-epoxide hydrolase: XU06_18455, XU06_20025, XU06_21240, XU06_28260.
  (S)-Limonene => (4S)-Limonene-1,2-epoxide. (S)-Limonene + NADH + H+ + Oxygen <=> (4S)-Limonene-1,2-epoxide + NAD+ + H2O (R09385, EC 1.14.13.107). Catalysed by limonene 1,2-monooxygenase: XU06_22040.
  (4S)-Limonene-1,2-epoxide => (1R,2R,4S)-Limonene-1,2-diol. (4S)-Limonene-1,2-epoxide + H2O <=> (1R,2R,4S)-Limonene-1,2-diol (R09387, EC 3.3.2.8). Catalysed by limonene-1,2-epoxide hydrolase: XU06_18455, XU06_20025, XU06_21240, XU06_28260.
  (S)-Limonene => (4S)-Limonene-1,2-epoxide. (S)-Limonene + NADPH + Oxygen + H+ <=> (4S)-Limonene-1,2-epoxide + NADP+ + H2O (R09389, EC 1.14.13.107). Catalysed by limonene 1,2-monooxygenase: XU06_22040.
  (R)-Limonene => Limonene-1,2-epoxide. (R)-Limonene + NADPH + Oxygen + H+ <=> Limonene-1,2-epoxide + NADP+ + H2O (R09393, EC 1.14.13.107). Catalysed by limonene 1,2-monooxygenase: XU06_22040.
